Betaproteobacteria_bacterium (AuReMe/HoloInteract): lipid IVA biosynthesis
Organism: Betaproteobacteria bacterium
6 reactions and 7 genes.

1. acyl-ACP--UDP-N-acetylglucosamine O-acyltransferase
   UDP-N-acetyl-α-D-glucosamine + a (3R)-3-hydroxytetradecanoyl-[acp] => UDP-3-O-[(3R)-3-hydroxymyristoyl]-N-acetyl-α-D-glucosamine + a soluble [acyl-carrier protein]  (cytosol)
   Genes: IPN24_14905

2. UDP-3-O-acyl-N-acetylglucosamine deacetylase
   UDP-3-O-[(3R)-3-hydroxymyristoyl]-N-acetyl-α-D-glucosamine + H2O => UDP-3-O-[(3R)-3-hydroxymyristoyl]-α-D-glucosamine + acetate  (cytosol)
   Genes: IPN24_16295

3. UDP-3-O-(3-hydroxymyristoyl)glucosamine N-acyltransferase
   a (3R)-3-hydroxytetradecanoyl-[acp] + UDP-3-O-[(3R)-3-hydroxymyristoyl]-α-D-glucosamine => UDP-2-N,3-O-bis[(3R)-3-hydroxytetradecanoyl]-α-D-glucosamine + a soluble [acyl-carrier protein] + H+  (cytosol)
   Genes: IPN24_14915

4. lipid-A-disaccharide synthase
   lipid X (E. coli) + UDP-2-N,3-O-bis[(3R)-3-hydroxytetradecanoyl]-α-D-glucosamine => lipid A disaccharide (E. coli) + UDP + H+  (cytosol)
   Genes: IPN24_14900

5. tetraacyldisaccharide 4'-kinase
   lipid A disaccharide (E. coli) + ATP => lipid IVA (E. coli) + ADP + H+  (cytosol)
   Genes: IPN24_05710

6. UDP-2,3-diacylglucosamine diphosphatase
   H2O + UDP-2-N,3-O-bis[(3R)-3-hydroxytetradecanoyl]-α-D-glucosamine => 2 H+ + lipid X (E. coli) + UMP  (cytosol)
   Genes: (IPN24_17220) or (IPN24_09080)

Genes: IPN24_14900, IPN24_17220, IPN24_09080, IPN24_05710, IPN24_16295, IPN24_14915, IPN24_14905